Lactobacillus crispatus strain C25 (Tjmoutinho/Lactobacillus): genome-scale metabolic model of Lactobacillus crispatus
File 47770.44.xml in the GitHub repository Tjmoutinho/Lactobacillus.

The model has 919 reactions, 995 metabolites and 438 genes. Metabolites by compartment: cytosol 903, extracellular 92.
The model file names no subsystems; reactions are grouped by the subsystem or pathway that their identifiers have in BiGG, VMH, KEGG or MetaCyc, so a group may be only a fragment of its pathway.

Subsystems (reactions, genes):
- Reactions with no subsystem: 251, 184
- Transport: 96, 71
- Exchange and demand reactions: 93, 0
- Purine metabolism: 37, 29
- Pyrimidine metabolism: 36, 34
- Porphyrin and chlorophyll metabolism: 24, 1
- Glycolysis / Gluconeogenesis: 17, 20
- Pentose phosphate pathway: 17, 18
- Glycine, serine and threonine metabolism: 16, 14
- Galactose metabolism: 13, 12
- Arginine and proline metabolism: 12, 12
- Amino sugar and nucleotide sugar metabolism: 12, 10
- Starch and sucrose metabolism: 11, 10
- Pantothenate and CoA biosynthesis: 9, 4
- Alanine, aspartate and glutamate metabolism: 9, 9
- Pyruvate metabolism: 9, 10
- Terpenoid backbone biosynthesis: 9, 9
- Riboflavin metabolism: 8, 5
- Glycerophospholipid metabolism: 8, 9
- One carbon pool by folate: 8, 5
- Nicotinate and nicotinamide metabolism: 8, 7
- Peptidoglycan biosynthesis: 7, 4
- Lysine biosynthesis: 7, 4
- Pentose and glucuronate interconversions: 7, 8
- Naphthalene degradation: 7, 2
- Ubiquinone and other terpenoid-quinone biosynthesis: 7, 1
- Propanoate metabolism: 6, 9
- Primary bile acid biosynthesis: 6, 2
- Vitamin B6 metabolism: 6, 4
- Fatty acid elongation: 6, 1
- Fructose and mannose metabolism: 6, 6
- Anthocyanin biosynthesis: 6, 1
- Thiamine metabolism: 6, 7
- Tryptophan metabolism: 5, 3
- Cysteine and methionine metabolism: 5, 6
- Tyrosine metabolism: 5, 5
- Sphingolipid metabolism: 4, 4
- Atrazine degradation: 4, 3
- Retinol metabolism: 4, 2
- Histidine metabolism: 4, 5
- Glyoxylate and dicarboxylate metabolism: 4, 4
- Taurine and hypotaurine metabolism: 3, 5
- Phenylalanine metabolism: 3, 4
- Geraniol degradation: 3, 1
- Xylene degradation: 3, 1
- Chloroalkane and chloroalkene degradation: 3, 2
- Drug metabolism - cytochrome P450: 3, 1
- Glutathione metabolism: 3, 3
- Valine, leucine and isoleucine degradation: 3, 1
- D-Glutamine and D-glutamate metabolism: 3, 3
- Limonene and pinene degradation: 2, 1
- Methane metabolism: 2, 4
- Citrate cycle (TCA cycle): 2, 2
- Fatty Acid Degradation: 2, 2
- Steroid biosynthesis: 2, 1
- Carbon fixation in photosynthetic organisms: 2, 2
- Ether lipid metabolism: 2, 1
- Polycyclic aromatic hydrocarbon degradation: 2, 1
- Streptomycin biosynthesis: 2, 3
- D-Alanine metabolism: 2, 2
- Carotenoid biosynthesis: 2, 2
- Glycerolipid metabolism: 2, 2
- Glycosphingolipid biosynthesis - ganglio series: 2, 2
- Benzoate degradation: 2, 1
- C5-Branched dibasic acid metabolism: 2, 2
- Folate biosynthesis: 2, 1
- Fatty acid biosynthesis: 2, 0
- superpathway of chorismate metabolism: 2, 0
- S-adenosyl-L-methionine cycle I: 1, 1
- (aminomethyl)phosphonate degradation: 1, 1
- beta-Alanine metabolism: 1, 2
- Phosphonate and phosphinate metabolism: 1, 1
- pyruvate fermentation to opines: 1, 1
- L-proline biosynthesis II (from arginine): 1, 1
- poly(ribitol phosphate) wall teichoic acid biosynthesis I (B. subtilis): 1, 1
- fructan biosynthesis: 1, 1
- glycerol degradation I: 1, 1
- citrate lyase activation: 1, 1
- Clavulanic acid biosynthesis: 1, 1
- Synthesis and degradation of ketone bodies: 1, 1
- succinoglycan biosynthesis: 1, 1
- Lysine degradation: 1, 0
- Flavone and flavonol biosynthesis: 1, 1
- Butanoate metabolism: 1, 3
- rubber biosynthesis: 1, 1
- Nitrogen metabolism: 1, 1
- sophoraflavanone G biosynthesis: 1, 1
- heterolactic fermentation: 1, 1
- ATP biosynthesis: 1, 5
- Caprolactam degradation: 1, 1
- Toluene degradation: 1, 1
- Lipopolysaccharide biosynthesis: 1, 1
- superpathway of methylglyoxal degradation: 1, 1
- aerobic respiration I (cytochrome c): 1, 1
- dibenzothiophene desulfurization: 1, 1
- lactose degradation II: 1, 1
- Cyanoamino acid metabolism: 1, 1
- Metabolism of xenobiotics by cytochrome P450: 1, 1
- Ascorbate and aldarate metabolism: 1, 1
- L-methionine salvage from L-homocysteine: 1, 1
- vicianin bioactivation: 1, 1
- L-lysine biosynthesis V: 1, 1
- Drug metabolism - other enzymes: 1, 1
- sedoheptulose bisphosphate bypass: 1, 3
- pentose phosphate pathway (oxidative branch) I: 1, 1
- superpathway of pentose and pentitol degradation: 1, 2
- enterobacterial common antigen biosynthesis: 1, 0
- L-leucine degradation I: 1, 0
- L-isoleucine degradation I: 1, 0

Biomass reaction GramPositiveBiomass auto biomass: 41.2914 ATP + 0.00793966 NAD + 0.00793966 NADP + 0.00793966 CoA + 0.00793966 FAD + 0.00793966 Pyridoxal phosphate + 0.00793966 S-Adenosyl-L-methionine + 0.261005 L-Glutamate + 0.00793966 Heme + 0.00793966 Mn2+ + 0.409331 Glycine + 0.00793966 Zn2+ + 0.267561 L-Alanine + 0.0424026 GTP + 0.323695 L-Lysine + 0.148326 L-Aspartate + 0.00793966 GSH + 0.00793966 Sulfate + 0.193398 L-Arginine + 0.0261242 CTP + 0.261005 L-Glutamine + 0.216753 L-Serine + 0.00793966 TPP + 0.00793966 Cu2+ + 0.113498 L-Methionine + 0.0282247 UTP + 0.00793966 Ca2+ + 0.0544956 L-Tryptophan + 0.176189 L-Phenylalanine + 41.257 H+ + 0.11104 L-Tyrosine + 0.056954 L-Cysteine + 0.00793966 Tetrahydrofolate + 0.00793966 Cl- + 0.34746 L-Leucine + 0.0169836 dATP + 0.00793966 Putrescine + 0.0819482 L-Histidine + 0.161028 L-Proline + 0.148326 L-Asparagine + 0.00793966 Co2+ + 0.307716 L-Valine + 0.186842 L-Threonine + 0.00793966 Calomide + 0.00793966 10-Formyltetrahydrofolate + 0.00793966 K+ + 0.00793966 Riboflavin + 0.00989344 dGTP + 0.00793966 Mg + 0.00793966 Spermidine + 0.270429 L-Isoleucine + 0.00793966 5-Methyltetrahydrofolate + 0.00989344 dCTP + 0.0169836 TTP + 0.00793966 Siroheme + 0.00180606 Bactoprenyl diphosphate + 0.00793966 Fe2+ + 0.00793966 fe3 + 0.00180606 tcam + 0.00793966 ACP + 0.00793966 2-Demethylmenaquinone 8 + 0.00793966 Menaquinone 8 + 0.00858713 phosphatidylethanolamine dioctadecanoyl + 0.00858713 Phosphatidylglycerol dioctadecanoyl + 0.00793966 Ubiquinone-8 + 0.00180606 Peptidoglycan polymer (n subunits) + 0.00180606 glycerol teichoic acid (n=45), linked, unsubstituted + 0.00180606 glycerol teichoic acid (n=45), linked, D-ala substituted + 0.00180606 glycerol teichoic acid (n=45), linked, glucose substituted + 0.00858713 Diisoheptadecanoylphosphatidylethanolamine + 0.00858713 Dianteisoheptadecanoylphosphatidylethanolamine + 0.00858713 Diisoheptadecanoylphosphatidylglycerol + 0.00858713 Dianteisoheptadecanoylphosphatidylglycerol + 0.00180606 Stearoyllipoteichoic acid (n=24), linked, unsubstituted + 0.00180606 Isoheptadecanoyllipoteichoic acid (n=24), linked, unsubstituted + 0.00180606 Anteisoheptadecanoyllipoteichoic acid (n=24), linked, unsubstituted + 0.00180606 Stearoyllipoteichoic acid (n=24), linked, glucose substituted + 0.00180606 Isoheptadecanoyllipoteichoic acid (n=24), linked, glucose substituted + 0.00180606 Anteisoheptadecanoyllipoteichoic acid (n=24), linked, glucose substituted + 0.00180606 Stearoyllipoteichoic acid (n=24), linked, N-acetyl-D-glucosamine + 0.00180606 Isoheptadecanoyllipoteichoic acid (n=24), linked, N-acetyl-D-glucosamine + 0.00180606 Anteisoheptadecanoyllipoteichoic acid (n=24), linked, N-acetyl-D-glucosamine + 0.00180606 Stearoyllipoteichoic acid (n=24), linked, D-alanine substituted + 0.00180606 Isoheptadecanoyllipoteichoic acid (n=24), linked, D-alanine substituted + 0.00180606 Anteisoheptadecanoyllipoteichoic acid (n=24), linked, D-alanine substituted + 0.00858713 Stearoylcardiolipin (B. subtilis) + 0.00858713 Isoheptadecanoylcardiolipin (B. subtilis) + 0.00858713 Anteisoheptadecanoylcardiolipin (B. subtilis) + Protein biosynthesis + DNA replication + RNA transcription => 45.354 H2O + 41.257 ADP + 41.2491 Phosphate + 0.1849 PPi + 0.00793966 Dimethylbenzimidazole + 0.00793966 Cobinamide + Biomass + 0.00793966 apo-ACP + 0.00722423 Peptidoglycan polymer (n-1 subunits)